EMBL GEMs Leuconostoc carnosum JB16: Transport, extracellular
Organism: Leuconostoc carnosum JB16
33 reactions and 17 genes.
The model file names no subsystems; reactions are grouped by the subsystem or pathway that their identifiers have in BiGG, VMH, KEGG or MetaCyc, so a group may be only a fragment of its pathway.

reaction | equation | compartment | EC | gene rule | PMID
ABUTt2r: 4 aminobutyrate reversible transport in via proton symport | 4-Aminobutanoate [extracellular space] + H+ [extracellular space] <=> 4-Aminobutanoate [cytosol] + H+ [cytosol] | several | - | - | -
ACALDt: Acetaldehyde reversible transport | Acetaldehyde [extracellular space] <=> Acetaldehyde [cytosol] | several | - | none (spontaneous) | -
ACNAMt2: N-acetylneuraminate proton symport | N-Acetylneuraminate [extracellular space] + H+ [extracellular space] => N-Acetylneuraminate [cytosol] + H+ [cytosol] | several | - | WP_014974684.1 | -
ALAt2r: L alanine reversible transport via proton symport | L-Alanine [extracellular space] + H+ [extracellular space] <=> L-Alanine [cytosol] + H+ [cytosol] | several | - | Q5R05_RS06345 | -
ARGt2r: L arganine reversible transport via proton symport | L-Arginine [extracellular space] + H+ [extracellular space] => L-Arginine [cytosol] + H+ [cytosol] | several | - | Q5R05_RS08430 | -
BUTt2r: Butyrate transport via proton symport, reversible | Butyrate (n-C4:0) [extracellular space] + H+ [extracellular space] <=> Butyrate (n-C4:0) [cytosol] + H+ [cytosol] | several | - | - | -
CO2t: CO2 transporter via diffusion | CO2 [extracellular space] <=> CO2 [cytosol] | several | - | none (spontaneous) | -
CYTDt4: Cytidine transport in via sodium symport | Cytidine [extracellular space] + Sodium [extracellular space] => Cytidine [cytosol] + Sodium [cytosol] | several | - | WP_014975024.1 | -
DAPabc: M-diaminopimelic acid ABC transport | ATP [cytosol] + H2O [cytosol] + Meso-2,6-Diaminoheptanedioate [extracellular space] => Meso-2,6-Diaminoheptanedioate [cytosol] + ADP [cytosol] + H+ [cytosol] + Phosphate [cytosol] | several | - | - | -
DRIBabc: Deoxyribose transport via ABC system | ATP [cytosol] + H2O [cytosol] + Deoxyribose [extracellular space] => ADP [cytosol] + H+ [cytosol] + Phosphate [cytosol] + Deoxyribose [cytosol] | several | - | - | -
GLYALDt: Glyceraldehyde facilitated diffusion | D-Glyceraldehyde [extracellular space] <=> D-Glyceraldehyde [cytosol] | several | - | WP_014974560.1 | -
GLYCt: Glycerol transport via channel | Glycerol [cytosol] <=> Glycerol [extracellular space] | several | - | WP_014974560.1 | -
GLYt2r: Glycine reversible transport via proton symport | Glycine [extracellular space] + H+ [extracellular space] <=> Glycine [cytosol] + H+ [cytosol] | several | - | Q5R05_RS06345 or Q5R05_RS06960 | -
GUAt2r: Guanine reversible transport via proton symport | Guanine [extracellular space] + H+ [extracellular space] => Guanine [cytosol] + H+ [cytosol] | several | - | Q5R05_RS03540 or Q5R05_RS06775 | -
H2Ot: H2O transport via diffusion | H2O [extracellular space] <=> H2O [cytosol] | several | - | none (spontaneous) | -
H2St | Hydrogen sulfide [extracellular space] <=> Hydrogen sulfide [cytosol] | several | - | none (spontaneous) | -
HXANt2r: Hypoxanthine reversible transport via proton symport | H+ [extracellular space] + Hypoxanthine [extracellular space] => H+ [cytosol] + Hypoxanthine [cytosol] | several | - | Q5R05_RS03540 or Q5R05_RS06775 | -
Kt2r: Potassium reversible transport  via proton symport | H+ [extracellular space] + Potassium [extracellular space] => H+ [cytosol] + Potassium [cytosol] | several | - | Q5R05_RS08840 | -
L_LACt2r: L lactate reversible transport via proton symport | H+ [extracellular space] + L-Lactate [extracellular space] <=> H+ [cytosol] + L-Lactate [cytosol] | several | - | WP_014974684.1 | -
LYSt2r: L lysine reversible transport via proton symport | H+ [extracellular space] + L-Lysine [extracellular space] => H+ [cytosol] + L-Lysine [cytosol] | several | - | WP_014974915.1 | -
MAN6Pt6_2: Mannose-6-phosphate transport via phosphate antiport | 2 Phosphate [cytosol] + D-Mannose 6-phosphate [extracellular space] => D-Mannose 6-phosphate [cytosol] + 2 Phosphate [extracellular space] | several | - | WP_014973595.1 | -
NAt3_1: Sodium proton antiporter  HNA is 11 | Sodium [cytosol] + H+ [extracellular space] => H+ [cytosol] + Sodium [extracellular space] | several | - | Q5R05_RS02670 or WP_014974998.1 | -
NAt3_15: Sodium proton antiporter (H:NA is 1.5) | 2 Sodium [cytosol] + 3 H+ [extracellular space] => 3 H+ [cytosol] + 2 Sodium [extracellular space] | several | - | WP_014974686.1 | -
NH4t: Ammonia reversible transport | Ammonium [extracellular space] <=> Ammonium [cytosol] | several | - | WP_014974426.1 (can also be spontaneous) | -
O2t: O2 transport  diffusion | O2 [extracellular space] <=> O2 [cytosol] | several | - | none (spontaneous) | -
PTRCORNt7: Putrescine/ornithine antiporter | Ornithine [cytosol] + Putrescine [extracellular space] <=> Putrescine [cytosol] + Ornithine [extracellular space] | several | - | Q5R05_RS01830 | -
PYRt2: Pyruvate transport in via proton symport | H+ [extracellular space] + Pyruvate [extracellular space] <=> H+ [cytosol] + Pyruvate [cytosol] | several | - | WP_014974684.1 | -
SPMDt3: Spermidine transport out via proton antiport | Spermidine [cytosol] + H+ [extracellular space] => H+ [cytosol] + Spermidine [extracellular space] | several | - | WP_014974151.1 | -
SUCCt3: Succinate transport out via proton antiport | Succinate [cytosol] + H+ [extracellular space] => H+ [cytosol] + Succinate [extracellular space] | several | - | - | -
THMDt4: Thymidine transport in via sodium symport | Sodium [extracellular space] + Thymidine [extracellular space] => Sodium [cytosol] + Thymidine [cytosol] | several | - | WP_014975024.1 | -
THMt2: Thiamine transport in via proton symport | H+ [extracellular space] + Thiamin [extracellular space] => H+ [cytosol] + Thiamin [cytosol] | several | - | - | -
UREAt: Urea transport via facilitate diffusion | Urea [extracellular space] <=> Urea [cytosol] | several | - | WP_014974560.1 | -
URIt4: Uridine transport in via sodium symport | Sodium [extracellular space] + Uridine [extracellular space] => Sodium [cytosol] + Uridine [cytosol] | several | - | WP_014975024.1 | -

Genes: WP_014974684.1, Q5R05_RS06345, Q5R05_RS08430, WP_014975024.1, WP_014974560.1, Q5R05_RS06960, Q5R05_RS03540, Q5R05_RS06775, Q5R05_RS08840, WP_014974915.1, WP_014973595.1, Q5R05_RS02670, WP_014974998.1, WP_014974686.1, WP_014974426.1, Q5R05_RS01830, WP_014974151.1